One subsystem of Lactobacillus plantarum strain FBR5 (Tjmoutinho/Lactobacillus), a genome-scale metabolic model of Lactiplantibacillus plantarum: 11 reactions and 7 genes.
The model file names no subsystems; reactions are grouped by the subsystem or pathway that their identifiers have in BiGG, VMH, KEGG or MetaCyc, so a group may be only a fragment of its pathway.

1. 5-methyltetrahydrofolate:NADP+ oxidoreductase, EC 1.5.1.20
   NADP + 5-Methyltetrahydrofolate ⇌ NADPH + H+ + 5-10-Methylenetetrahydrofolate  (cytosol)
   Genes: 1590_._196_._peg_._138

2. 5,10-methylenetetrahydrofolate:NADP+ oxidoreductase, EC 1.5.1.5
   NADP + 5-10-Methylenetetrahydrofolate ⇌ NADPH + 5-10-Methenyltetrahydrofolate  (cytosol)
   Genes: 1590_._196_._peg_._1611 and 1590_._196_._peg_._1611

3. 5,10-Methenyltetrahydrofolate 5-hydrolase(decyclizing), EC 3.5.4.9
   H2O + 5-10-Methenyltetrahydrofolate ⇌ H+ + 10-Formyltetrahydrofolate  (cytosol)
   Genes: 1590_._196_._peg_._1764 or (1590_._196_._peg_._1611 and 1590_._196_._peg_._1611)

4. Formate:tetrahydrofolate ligase (ADP-forming), EC 6.3.4.3
   ATP + Formate + Tetrahydrofolate ⇌ ADP + Phosphate + 10-Formyltetrahydrofolate  (cytosol)
   Genes: 1590_._196_._peg_._1764

5. rxn03005, EC 2.1.2.2
   2 H+ + Tetrahydrofolate + N-Formyl-GAR ⇌ H2O + 5-10-Methenyltetrahydrofolate + GAR  (cytosol)
   Genes: 1590_._196_._peg_._854

6. S-Aminomethyldihydrolipoylprotein:(6S)-tetrahydrofolate aminomethyltransferase (ammonia-forming), EC 2.1.2.10
   H2O + 5-10-Methenyltetrahydrofolate ⇌ H+ + 5-Formyltetrahydrofolate  (cytosol)
   Genes: 1590_._196_._peg_._854

7. 5-Formyltetrahydrofolate:L-glutamate N-formiminotransferase, EC 2.1.2.5
   L-Glutamate + 5-Formyltetrahydrofolate ⇌ H+ + Tetrahydrofolate + N-Formyl-L-glutamate  (cytosol)
   Genes: 1590_._196_._peg_._1648

8. 5,6,7,8-Tetrahydrofolate:NADP+ oxidoreductase, EC 1.5.1.3
   NADP + Tetrahydrofolate ⇌ NADPH + H+ + Dihydrofolate  (cytosol)
   Genes: 1590_._196_._peg_._2661

9. Dihydrofolate:NADP+ oxidoreductase, EC 1.5.1.3
   NADP + Dihydrofolate ⇌ NADPH + H+ + Folate  (cytosol)
   Genes: 1590_._196_._peg_._2661

10. 5-Formyltetrahydrofolate cyclo-ligase (ADP-forming), EC 6.3.3.2
   ATP + 5-Formyltetrahydrofolate → ADP + Phosphate + 5-10-Methenyltetrahydrofolate  (cytosol)
   Genes: 1590_._196_._peg_._1585

11. 5-methyltetrahydrofolate:NAD+ oxidoreductase, EC 1.5.1.20
   NAD + 5-Methyltetrahydrofolate ⇌ NADH + H+ + 5-10-Methylenetetrahydrofolate  (cytosol)
   Genes: 1590_._196_._peg_._138

Subsystem: One carbon pool by folate